Cardiolipin Biosynthesis CL(11:0/i-16:0/25:0/25:0) (SMP0188271)

Organism: Homo sapiens
Category: Metabolite Pathway / Metabolic

Description
Cardiolipin (CL) is an important component of the inner mitochondrial membrane where it constitutes about 20% of the total lipid composition. It is essential for the optimal function of numerous enzymes that are involved in mitochondrial energy metabolism (Wikipedia). Cardiolipin biosynthesis occurs mainly in the mitochondria, but there also exists an alternative synthesis route for CDP-diacylglycerol that takes place in the endoplasmic reticulum. This second route may supplement this pathway. All membrane-localized enzymes are coloured dark green in the image. First, dihydroxyacetone phosphate (or glycerone phosphate) from glycolysis is used by the cytosolic enzyme glycerol-3-phosphate dehydrogenase [NAD(+)] to synthesize sn-glycerol 3-phosphate. Second, the mitochondrial outer membrane enzyme glycerol-3-phosphate acyltransferase esterifies an acyl-group to the sn-1 position of sn-glycerol 3-phosphate to form 1-acyl-sn-glycerol 3-phosphate (lysophosphatidic acid or LPA). Third, the enzyme 1-acyl-sn-glycerol-3-phosphate acyltransferase converts LPA into phosphatidic acid (PA or 1,2-diacyl-sn-glycerol 3-phosphate) by esterifying an acyl-group to the sn-2 position of the glycerol backbone. PA is then transferred to the inner mitochondrial membrane to continue cardiolipin synthesis. Fourth, magnesium-dependent phosphatidate cytidylyltransferase catalyzes the conversion of PA into CDP-diacylglycerol. Fifth, CDP-diacylglycerol--glycerol-3-phosphate 3-phosphatidyltransferase synthesizes phosphatidylglycerophosphate (PGP). Sixth, phosphatidylglycerophosphatase and protein-tyrosine phosphatase dephosphorylates PGP to form phosphatidylglycerol (PG). Last, cardiolipin synthase catalyzes the synthesis of cardiolipin by transferring a phosphatidyl group from a second CDP-diacylglycerol to PG. It requires a divalent metal cation cofactor.

Proteins
Glycerol-3-phosphate dehydrogenase [NAD(+)], cytoplasmic (GPD1, P21695); 1-Acyl-sn-glycerol-3-phosphate acyltransferase epsilon (AGPAT5, Q9NUQ2); Phosphatidate cytidylyltransferase 2 (CDS2, O95674); CDP-diacylglycerol--glycerol-3-phosphate 3-phosphatidyltransferase, mitochondrial (PGS1, Q32NB8); Phosphatidylglycerophosphatase and protein-tyrosine phosphatase 1 (PTPMT1, Q8WUK0); Cardiolipin synthase (CRLS1, Q9UJA2); Glycerol-3-phosphate acyltransferase

Genes in the diagram
GPAM

Metabolites
CDP-DG(25:0/25:0); Coenzyme A; Cytidine monophosphate; Cytidine triphosphate; Dihydroxyacetone phosphate; Glycerol 3-phosphate; Hydrogen Ion; Isohexadecanoyl-CoA; NAD; NADH; PG(16:0/16:0); Phosphate; Pyrophosphate; Undecanoyl-CoA; Water

Reactions among these elements
1. Dihydroxyacetone phosphate + NADH => Glycerol 3-phosphate + NAD; catalyst: Glycerol-3-phosphate dehydrogenase [NAD(+)], cytoplasmic (GPD1)

References
PMID 16678169, PMID 21173190, PMID 22409430, PMID 18238778, PMID 16460752, PMID 24549054, PMID 7772607, PMID 14702039, PMID 17974005